Phosphatidylethanolamine Biosynthesis PE(20:5(5Z,8Z,11Z,14Z,17Z)/22:5(7Z,10Z,13Z,16Z,19Z)) (SMP0015631, PW016503)

Organism: Homo sapiens
Category: Metabolite Pathway / Metabolic

Description
Phosphatidylethanolamines (PE) are a class of phospholipids that incorporate a phosphoric acid headgroup into a diacylglycerol backbone. They are the second most abundant phospholipid in eukaryotic cell membranes, and contrary to phosphatidylcholine, it is concentrated with phosphatidylserine in the cell membrane's inner leaflet. In Homo sapiens, there exist two phosphatidylethanolamine biosynthesis pathways. In the visualization, all enzymes that are dark green in colour are membrane-localized. The first pathway synthesizes phosphatidylethanolamine from ethanolamine via the Kennedy pathway. First, the cytosol-localized enzyme choline/ethanolamine kinase catalyzes the conversion of choline into phosphocholine. Second, choline-phosphate cytidylyltransferase, localized to the endoplasmic reticulum membrane, catalyzes the conversion of phosphocholine to CDP-choline. Last, choline/ethanolaminephosphotransferase catalyzes phosphatidylcholine biosynthesis from CDP-choline. It requires either magnesium or manganese ions as cofactors. Phosphatidylethanolamine is also synthesized from phosphatidylserine at the mitochondrial inner membrane by phosphatidylserine decarboxylase. Phosphatidylserine, itself, is synthesized using a base-exchange reaction with phosphatidylcholine. This reaction is catalyzed by phosphatidylserine synthase which is located in the endoplasmic reticulum membrane.

Reactions and transport
1. Ethanolamine + Adenosine triphosphate => Adenosine diphosphate + Hydrogen Ion + O-Phosphoethanolamine; enzyme: Choline kinase alpha (CHKA); EC 2.7.1.82
2. Cytidine triphosphate + O-Phosphoethanolamine => CDP-Ethanolamine + Pyrophosphate; enzyme: Ethanolamine-phosphate cytidylyltransferase (PCYT2); EC 2.7.7.14
3. CDP-Ethanolamine + DG(20:5(5Z,8Z,11Z,14Z,17Z)/22:5(7Z,10Z,13Z,16Z,19Z)/0:0) => Cytidine monophosphate + PE(20:5(5Z,8Z,11Z,14Z,17Z)/22:5(7Z,10Z,13Z,16Z,19Z)); enzyme: Choline/ethanolaminephosphotransferase 1 (CEPT1)
4. PC(20:5(5Z,8Z,11Z,14Z,17Z)/22:5(7Z,10Z,13Z,16Z,19Z)) + L-Serine => Choline + PS(20:5(5Z,8Z,11Z,14Z,17Z)/22:5(7Z,10Z,13Z,16Z,19Z)); enzyme: Phosphatidylserine synthase 1 (PTDSS1); EC 2.7.8.-
5. PS(20:5(5Z,8Z,11Z,14Z,17Z)/22:5(7Z,10Z,13Z,16Z,19Z)) => PE(20:5(5Z,8Z,11Z,14Z,17Z)/22:5(7Z,10Z,13Z,16Z,19Z)) + Carbon dioxide; enzyme: Phosphatidylserine decarboxylase proenzyme (PISD)

Linked pathways
Phosphatidylcholine Biosynthesis via PC(20:5(5Z,8Z,11Z,14Z,17Z)/22:5(7Z,10Z,13Z,16Z,19Z))

Proteins
Phosphatidylserine synthase 1 (PTDSS1, P48651); Phosphatidylserine decarboxylase proenzyme (PISD, Q9UG56); Ethanolamine-phosphate cytidylyltransferase (PCYT2, Q99447); Choline/ethanolaminephosphotransferase 1 (CEPT1, Q9Y6K0); Choline kinase alpha (CHKA, P35790)

Metabolites
Adenosine diphosphate; Adenosine triphosphate; CDP-Ethanolamine; Carbon dioxide; Choline; Cytidine monophosphate; Cytidine triphosphate; DG(20:5(5Z,8Z,11Z,14Z,17Z)/22:5(7Z,10Z,13Z,16Z,19Z)/0:0); Ethanolamine; Hydrogen Ion; L-Serine; O-Phosphoethanolamine; PC(20:5(5Z,8Z,11Z,14Z,17Z)/22:5(7Z,10Z,13Z,16Z,19Z)); PE(20:5(5Z,8Z,11Z,14Z,17Z)/22:5(7Z,10Z,13Z,16Z,19Z)); PS(20:5(5Z,8Z,11Z,14Z,17Z)/22:5(7Z,10Z,13Z,16Z,19Z)); Pyrophosphate

References
PMID 22791820, PMID 10893425, PMID 19915674, PMID 1618328, PMID 16554811, PMID 15489334, PMID 9083101, PMID 14702039